Automatically generated model for Zebrafish-Skin-dko - Zebrafish-Skin-dko (SimonLammmm/ad-pd-retinoid): Transport, Nuclear
Organism: an organism or community that the file does not name
3 reactions.
The model file names no subsystems; reactions are grouped by the subsystem or pathway that their identifiers have in BiGG, VMH, KEGG or MetaCyc, so a group may be only a fragment of its pathway.

1. Transport of UDP [nuclear membrane]
   UDP [cytoplasm] → UDP [nucleoplasm]

2. Transport of GDP [nuclear membrane]
   GDP [cytoplasm] → GDP [nucleoplasm]

3. Transport of CDP [nuclear membrane]
   CDP [cytoplasm] → CDP [nucleoplasm]